One subsystem of model_modified (SysBioChalmers/EnzymeConstrained_humanModels), a genome-scale metabolic model of Homo sapiens: 50 reactions.

1. R Group Artificial Flux (C16:1)
   H+ [mitochondria] + NADPH [mitochondria] + palmitoleoyl-CoA [cytosol] → NADP+ [mitochondria] + R Group 1 Coenzyme A [cytosol]

2. R Total Flux 3 Position
   R Group 1 Coenzyme A + R Group 2 Coenzyme A → 2 R Total 3 Coenzyme A  (cytosol)

3. R Group Coenzyme A Ligase
   H2O + R Total 3 Coenzyme A → CoA + H+ + R Total 3 Position  (cytosol)

4. R Group to Palmitate Conversion
   R Total 3 Coenzyme A → palmitoyl-CoA  (cytosol)

5. R Group Artificial Flux
   palmitoyl-CoA → R Group 1 Coenzyme A  (cytosol)

6. R Total Flux
   R Group 1 Coenzyme A → R Total Coenzyme A  (cytosol)

7. R Group Coenzyme A Ligase
   H2O + R Total Coenzyme A → CoA + H+ + R Total  (cytosol)

8. R Group to Palmitate Conversion
   R Total Coenzyme A → palmitoyl-CoA  (cytosol)

9. R Group Artificial Flux
   myristoyl-CoA → 0.875 R Group 1 Coenzyme A  (cytosol) Closed in the default model.

10. R Group Artificial Flux (C18:3, N-3)
   2 FADH2 [mitochondria] + H+ [mitochondria] + linolenoyl-CoA [cytosol] + NADPH [mitochondria] → 2 FAD [mitochondria] + NADP+ [mitochondria] + 1.125 R Group 2 Coenzyme A [cytosol] Closed in the default model.

11. R Total Flux 2 Position
   R Group 2 Coenzyme A + R Group 4 Coenzyme A → 2 R Total 2 Coenzyme A  (cytosol)

12. R Group Coenzyme A Ligase
   H2O + R Total 2 Coenzyme A → CoA + H+ + R Total 2 Position  (cytosol)

13. R Group to Palmitate Conversion
   R Total 2 Coenzyme A → palmitoyl-CoA  (cytosol)

14. R Total Flux
   R Group 2 Coenzyme A → R Total Coenzyme A  (cytosol)

15. R Group Artificial Flux
   2 FADH2 [mitochondria] + gamma-linolenoyl-CoA [cytosol] + H+ [mitochondria] + NADPH [mitochondria] → 2 FAD [mitochondria] + NADP+ [mitochondria] + 1.125 R Group 2 Coenzyme A [cytosol] Closed in the default model.

16. R Group Artificial Flux
   (6Z,9Z,12Z,15Z)-octadecatetraenoyl-CoA [cytosol] + 2 FADH2 [mitochondria] + 2 H+ [mitochondria] + 2 NADPH [mitochondria] → 2 FAD [mitochondria] + 2 NADP+ [mitochondria] + 1.125 R Group 2 Coenzyme A [cytosol] Closed in the default model.

17. R Group Artificial Flux
   dihomo-gamma-linolenoyl-CoA [cytosol] + 2 FADH2 [mitochondria] + H+ [mitochondria] + NADPH [mitochondria] → 2 FAD [mitochondria] + NADP+ [mitochondria] + 1.25 R Group 2 Coenzyme A [cytosol] Closed in the default model.

18. R Group Artificial Flux
   arachidonyl-CoA [cytosol] + 2 FADH2 [mitochondria] + 2 H+ [mitochondria] + 2 NADPH [mitochondria] → 2 FAD [mitochondria] + 2 NADP+ [mitochondria] + 1.25 R Group 2 Coenzyme A [cytosol] Closed in the default model.

19. R Group Artificial Flux
   eicosanoyl-CoA → 1.25 R Group 2 Coenzyme A  (cytosol) Closed in the default model.

20. R Group Artificial Flux
   (5Z,8Z,11Z,14Z,17Z)-eicosapentaenoyl-CoA [cytosol] + 3 FADH2 [mitochondria] + 2 H+ [mitochondria] + 2 NADPH [mitochondria] → 3 FAD [mitochondria] + 2 NADP+ [mitochondria] + 1.25 R Group 2 Coenzyme A [cytosol] Closed in the default model.

21. R Group Artificial Flux
   (7Z,10Z,13Z,16Z)-docosatetraenoyl-CoA [cytosol] + 2 FADH2 [mitochondria] + 2 H+ [mitochondria] + 2 NADPH [mitochondria] → 2 FAD [mitochondria] + 2 NADP+ [mitochondria] + 1.375 R Group 2 Coenzyme A [cytosol] Closed in the default model.

22. R Group Artificial Flux
   FADH2 [mitochondria] + H+ [mitochondria] + linoleoyl-CoA [cytosol] + NADPH [mitochondria] → FAD [mitochondria] + NADP+ [mitochondria] + 1.125 R Group 2 Coenzyme A [cytosol] Closed in the default model.

23. R Group Artificial Flux
   (7Z,10Z,13Z,16Z,19Z)-docosapentaenoyl-CoA [cytosol] + 3 FADH2 [mitochondria] + 2 H+ [mitochondria] + 2 NADPH [mitochondria] → 3 FAD [mitochondria] + 2 NADP+ [mitochondria] + 1.375 R Group 2 Coenzyme A [cytosol] Closed in the default model.

24. R Group Artificial Flux
   (4Z,7Z,10Z,13Z,16Z)-docosapentaenoyl-CoA [cytosol] + 3 FADH2 [mitochondria] + 2 H+ [mitochondria] + 2 NADPH [mitochondria] → 3 FAD [mitochondria] + 2 NADP+ [mitochondria] + 1.375 R Group 2 Coenzyme A [cytosol] Closed in the default model.

25. R Group Artificial Flux
   (4Z,7Z,10Z,13Z,16Z,19Z)-docosahexaenoyl-CoA [cytosol] + 3 FADH2 [mitochondria] + 3 H+ [mitochondria] + 3 NADPH [mitochondria] → 3 FAD [mitochondria] + 3 NADP+ [mitochondria] + 1.375 R Group 2 Coenzyme A [cytosol] Closed in the default model.

26. R Group Artificial Flux
   stearoyl-CoA → 1.125 R Group 3 Coenzyme A  (cytosol) Closed in the default model.

27. R Total Flux
   R Group 3 Coenzyme A → R Total Coenzyme A  (cytosol)

28. R Group Artificial Flux
   H+ [mitochondria] + NADPH [mitochondria] + oleoyl-CoA [cytosol] → NADP+ [mitochondria] + 1.125 R Group 3 Coenzyme A [cytosol] Closed in the default model.

29. R Group Artificial Flux
   H+ [mitochondria] + NADPH [mitochondria] + 11-Octadecenoyl Coenzyme A [cytosol] → NADP+ [mitochondria] + 1.125 R Group 3 Coenzyme A [cytosol] Closed in the default model.

30. R Group Artificial Flux
   (6Z,9Z)-octadecadienoyl-CoA [cytosol] + H+ [mitochondria] + NADPH [mitochondria] → NADP+ [mitochondria] + 1.125 R Group 3 Coenzyme A [cytosol] Closed in the default model.

31. R Group Artificial Flux
   H+ [mitochondria] + NADPH [mitochondria] + palmitoleoyl-CoA [cytosol] → NADP+ [mitochondria] + R Group 4 Coenzyme A [cytosol]

32. R Total Flux
   R Group 4 Coenzyme A → R Total Coenzyme A  (cytosol)

33. R Group Artificial Flux
   H+ [mitochondria] + NADPH [mitochondria] + oleoyl-CoA [cytosol] → NADP+ [mitochondria] + 1.125 R Group 4 Coenzyme A [cytosol] Closed in the default model.

34. R Group Artificial Flux
   H+ [mitochondria] + NADPH [mitochondria] + 11-Octadecenoyl Coenzyme A [cytosol] → NADP+ [mitochondria] + 1.125 R Group 4 Coenzyme A [cytosol] Closed in the default model.

35. R Group Artificial Flux
   (6Z,9Z)-octadecadienoyl-CoA [cytosol] + H+ [mitochondria] + NADPH [mitochondria] → NADP+ [mitochondria] + 1.125 R Group 4 Coenzyme A [cytosol] Closed in the default model.

36. R Group Artificial Flux
   (15Z)-tetracosenoyl-CoA [cytosol] + H+ [mitochondria] + NADPH [mitochondria] → NADP+ [mitochondria] + 1.5 R Group 4 Coenzyme A [cytosol] Closed in the default model.

37. R Group Artificial Flux
   (2E)-octadecenoyl-CoA [cytosol] + H+ [mitochondria] + NADPH [mitochondria] → NADP+ [mitochondria] + 1.125 R Group 4 Coenzyme A [cytosol] Closed in the default model.

38. R Group Artificial Flux
   tetracosanoyl-CoA → 1.5 R Group 5 Coenzyme A  (cytosol) Closed in the default model.

39. R Total Flux
   R Group 5 Coenzyme A → R Total Coenzyme A  (cytosol)

40. R Group Artificial Flux
   hexacosanoyl-CoA → 1.625 R Group 5 Coenzyme A  (cytosol) Closed in the default model.

41. R Group Artificial Flux
   (8Z,11Z,14Z,17Z)-eicosatetraenoyl-CoA [cytosol] + 2 FADH2 [mitochondria] + 2 H+ [mitochondria] + 2 NADPH [mitochondria] → 2 FAD [mitochondria] + 2 NADP+ [mitochondria] + 1.25 R Group 5 Coenzyme A [cytosol] Closed in the default model.

42. R Group Artificial Flux
   (6Z,9Z,12Z,15Z,18Z)-tetracosapentaenoyl-CoA [cytosol] + 3 FADH2 [mitochondria] + 2 H+ [mitochondria] + 2 NADPH [mitochondria] → 3 FAD [mitochondria] + 2 NADP+ [mitochondria] + 1.5 R Group 5 Coenzyme A [cytosol] Closed in the default model.

43. R Group Artificial Flux
   (9Z,12Z,15Z,18Z,21Z)-tetracosapentaenoyl-CoA [cytosol] + 3 FADH2 [mitochondria] + 2 H+ [mitochondria] + 2 NADPH [mitochondria] → 3 FAD [mitochondria] + 2 NADP+ [mitochondria] + 1.5 R Group 5 Coenzyme A [cytosol] Closed in the default model.

44. R Group Artificial Flux
   (9Z,12Z,15Z,18Z)-tetracosatetraenoyl-CoA [cytosol] + 2 FADH2 [mitochondria] + 2 H+ [mitochondria] + 2 NADPH [mitochondria] → 2 FAD [mitochondria] + 2 NADP+ [mitochondria] + 1.5 R Group 5 Coenzyme A [cytosol] Closed in the default model.

45. R Group Artificial Flux
   (6Z,9Z,12Z,15Z,18Z,21Z)-tetracosahexaenoyl-CoA [cytosol] + 3 FADH2 [mitochondria] + 3 H+ [mitochondria] + 3 NADPH [mitochondria] → 3 FAD [mitochondria] + 3 NADP+ [mitochondria] + 1.5 R Group 5 Coenzyme A [cytosol] Closed in the default model.

46. R Group Artificial Flux
   H+ [mitochondria] + NADPH [mitochondria] + (2E)-hexadecenoyl-CoA [cytosol] → NADP+ [mitochondria] + R Group 6 Coenzyme A [cytosol]

47. R Total Flux
   R Group 6 Coenzyme A → R Total Coenzyme A  (cytosol)

48. R Group to Palmitate Conversion
   R Total Coenzyme A → palmitoyl-CoA  (mitochondria)

49. R Group to Palmitate Conversion
   R Total 2 Coenzyme A → palmitoyl-CoA  (mitochondria)

50. R Group to Palmitate Conversion
   R Total 3 Coenzyme A → palmitoyl-CoA  (mitochondria)

Subsystem: R group synthesis